729.347 (emmamglass/PATHGENN): Starch and sucrose metabolism
Organism: Parahaemophilus parainfluenzae
13 reactions and 16 genes.
The model file names no subsystems; reactions are grouped by the subsystem or pathway that their identifiers have in BiGG, VMH, KEGG or MetaCyc, so a group may be only a fragment of its pathway.
Gene identifiers with a prefix, such as hpr:PARA_18940, appear to be sequence matches in KEGG and can belong to other species.

- Glucose-1-phosphate + Amylose <-> Starch + Phosphate in the cytosol. 1,4-alpha-D-Glucan:orthophosphate alpha-D-glucosyltransferase (EC 2.4.1.1), encoded by hpr:PARA_18940 or hpr:PARA_18930 or hpr:PARA_15560 or hpr:PARA_15510 or hpr:PARA_15530 or pfu:PF1108.
- UDPglucuronate <-> UDPgalacturonate in the cytosol. UDP glucuronic epimerase (EC 5.1.3.6), encoded by deo:CAY53_10930.
- Maltose + Protein N-pros-phosphohistidine <-> maltose-6-phosphate + Protein histidine in the cytosol. Protein-N(pai)-phosphohistidine:sugar N(pai)-phosphotransferase (EC 2.7.1.69), encoded by hpit:NCTC13334_01337 or hpr:PARA_19860.
- Sucrose + Protein N-pros-phosphohistidine <-> 6-Phosphosucrose + Protein histidine in the cytosol. R06212 (EC 2.7.1.69), encoded by hpr:PARA_09670.
- H2O + 6-Phosphosucrose <-> D-glucose-6-phosphate + D-Fructose in the cytosol. Beta-Fructofuranosidase (EC 3.2.1.26), encoded by hpr:PARA_15170.
- H2O + 6-Phosphosucrose -> Phosphate + Sucrose in the cytosol. Sucrose-Phosphatase (EC 3.1.3.24), encoded by nhl:Nhal_2558.
- H2O + Sucrose <-> FRUCTOSE + ALPHA-D-GLUCOSE in the cytosol. R06088 (EC 3.2.1.20, 3.2.1.26, 3.2.1.48), encoded by hpr:PARA_15170.
- ATP + FRUCTOSE <-> ADP + H+ + 6-O-phosphonato-beta-D-fructofuranose in the cytosol. Hexokinase (EC 2.7.1.1, 2.7.1.4), encoded by hpr:PARA_15180.
- TRHL + Protein N-pros-phosphohistidine <-> Trehalose 6-phosphate + Protein histidine in the cytosol. rxn11965 (EC 2.7.1.69), encoded by hpr:PARA_19860.
- ATP + Glucose-1-phosphate -> ADPglucose + PPi in the cytosol. Adenosine Diphosphate Glucose Pyrophosphorylase (EC 2.7.7.27), encoded by hpit:NCTC13334_01554.
- D-Glucoside + H2O <-> ROH + D-Glucose in the cytosol. D-Glucoside glucohydrolase (EC 3.2.1.21), encoded by now:GBF35_11770.
- CELB + H2O <-> 2 beta-D-Glucose in the cytosol. Cellobiose Glucohydrolase (EC 3.2.1.21), encoded by now:GBF35_11770.
- beta-D-Glucose 1-phosphate <-> beta-D-Glucose 6-phosphate in the cytosol. beta-D-Glucose 1-phosphate 1,6-phosphomutase (EC 5.4.2.6), encoded by mgk:FSB76_05380.